Methionine Metabolism in an organism or community that the file does not name
Subsystem of Model Exported from COBRA Toolbox (Rimmi-K/chkn26), a genome-scale metabolic model of an organism or community that the file does not name. It holds 6 reactions and 11 genes.
The model file names no subsystems; reactions are grouped by the subsystem or pathway that their identifiers have in BiGG, VMH, KEGG or MetaCyc, so a group may be only a fragment of its pathway.

1. cystathionine beta-synthase, EC 4.2.1.22
   L-homocysteine + L-serine -> L-cystathionine + H2O  (cytosol)
   Genes: G_418545 or G_418544

2. cystathionine g-lyase, EC 4.4.1.1
   L-cystathionine + H2O -> 2-Oxobutanoate + L-cysteine + Ammonium  (cytosol)
   Genes: G_424716

3. methionine synthase, EC 2.1.1.13
   5-Methyltetrahydrofolate + L-homocysteine -> H+ + L-methionine + 5,6,7,8-Tetrahydrofolate  (cytosol)
   Genes: G_422069

4. methionine adenosyltransferase, EC 2.5.1.6
   ATP + H2O + L-methionine -> S-Adenosyl-L-methionine + phosphate + Diphosphate  (cytosol)
   Genes: G_423698 or G_427292

5. L-Amino-Acid Oxidase, EC 1.4.3.2
   H2O + L-methionine + O2 -> 2-keto-4-methylthiobutyrate + Hydrogen peroxide + Ammonium  (cytosol)
   Genes: G_417039 or G_415884

6. DNA (cytosine-5-)-methyltransferase, nucleus, EC 2.1.1.37
   S-Adenosyl-L-methionine + DNA -> S-Adenosyl-L-homocysteine + DNA 5-methylcytosine + H+  (nucleus)
   Genes: G_396011 or G_419287 or G_421991